Porphyrin and Chlorophyll Metabolism in an organism or community that the file does not name
Subsystem of Model Exported from COBRA Toolbox (Ampholyt/ppa-yli-comparison), a genome-scale metabolic model of an organism or community that the file does not name. It holds 15 reactions.

1. uroporphyrinogen decarboxylase (uroporphyrinogen I) (UPPDC2), EC 4.1.1.37
   4 H+ + Uroporphyrinogen I -> 4 CO2 + Coproporphyrinogen I  (cytoplasm)

2. 5-aminolevulinate synthase (ALASm), EC 2.3.1.37
   H+ + Succinyl-CoA + Glycine -> CO2 + CoA + 5-Aminolevulinate  (mitochondrion)

3. porphobilinogen synthase (PPBNGS), EC 4.2.1.24
   2 5-Aminolevulinate -> 2 H2O + H+ + Porphobilinogen  (cytoplasm)

4. hydroxymethylbilane synthase (HMBS), EC 2.5.1.61, 4.3.1.8
   H2O + 4 Porphobilinogen -> 4 Ammonium + Hydroxymethylbilane  (cytoplasm)

5. uroporphyrinogen-III synthase (UPP3S), EC 4.2.1.75
   Hydroxymethylbilane -> H2O + Uroporphyrinogen III  (cytoplasm)

6. uroporphyrinogen methyltransferase (UPP3MT), EC 2.1.1.107
   2 S-Adenosyl-L-methionine + Uroporphyrinogen III -> H+ + 2 S-Adenosyl-L-homocysteine + dihydrosirohydrochlorin  (cytoplasm)

7. sirohydrochlorin dehydrogenase (SHCHD)
   NAD+ + dihydrosirohydrochlorin -> 2 H+ + NADH + sirohydrochlorin  (cytoplasm)

8. sirohydrochlorin ferrochetalase (SHCHF), EC 4.99.1.4
   Fe2+ + sirohydrochlorin -> 2 H+ + Siroheme  (cytoplasm)

9. uroporphyrinogen decarboxylase (uroporphyrinogen III) (UPPDC1), EC 4.1.1.37
   4 H+ + Uroporphyrinogen III -> 4 CO2 + Coproporphyrinogen III  (cytoplasm)

10. coproporphyrinogen oxidase (O2 required) (CPPPGO), EC 1.3.3.3
   2 H+ + Oxygen + Coproporphyrinogen III -> 2 H2O + 2 CO2 + Protoporphyrinogen IX  (cytoplasm)

11. protoporphyrinogen oxidase, mitochondrial (PPPGOm), EC 1.3.3.4
   3 Oxygen + 2 Protoporphyrinogen IX -> 6 H2O + 2 Protoporphyrin  (mitochondrion)

12. Ferrochelatase, mitochondrial (FCLTm), EC 4.99.1.1
   Fe2+ + Protoporphyrin -> 2 H+ + Protoheme  (mitochondrion)

13. Heme O synthase, mitochondrial (HEMEOSm), EC 2.5.1.-
   H2O + Protoheme + Farnesyl diphosphate -> Diphosphate + Heme O  (mitochondrion)

14. Heme O monooxygenase, mitochondrial (HEMEOMOm)
   Oxygen + NADH + Heme O -> H2O + H+ + NAD+ + Heme A  (mitochondrion)

15. Cytochrome c apocytochrome-c-lyase (FICYTCS)
   Protoheme + Apo-ferricytochrome c -> Ferricytochrome c  (mitochondrion)